Model Exported from COBRA Toolbox (aitorres2/Analysis-of-Metabolic-Interactions-in-a-Synthetic-Consortium-Including-Butyrogenic-Gut-Microbes): s transport
Organism: Bifidobacterium animalis
14 reactions and 6 genes.

1. 2 Phosphoglycolate transport inout via proton symport (2PGLYCt6)
   2-Phosphoglycolate [extracellular space] + H+ [extracellular space] <-> 2-Phosphoglycolate [cytosol] + H+ [cytosol]

2. L arabinitol transport via passive diffusion (ABTt_1)
   L Arabinitol [extracellular space] <-> L Arabinitol [cytosol]

3. N acetyl D mannosamine proton symport (ACMANAt2)
   N-Acetyl-D-mannosamine [extracellular space] + H+ [extracellular space] -> N-Acetyl-D-mannosamine [cytosol] + H+ [cytosol]

4. AMP transport inout via proton symport (AMPt6)
   AMP [extracellular space] + H+ [extracellular space] -> AMP [cytosol] + H+ [cytosol]

5. Calcium efflux  via ABC system (CA2abc1), EC 3.6.3.8, 3.6.3.-
   ATP [cytosol] + Calcium [cytosol] + H2O [cytosol] -> ADP [cytosol] + Calcium [extracellular space] + H+ [cytosol] + Phosphate [cytosol]
   Genes: RVCYZ001474

6. Citrate transport in via Mg complex (CITt10)
   Citrate [extracellular space] + H+ [extracellular space] + Magnesium [extracellular space] -> Citrate [cytosol] + H+ [cytosol] + Magnesium [cytosol]

7. Dextrin transport in via proton symport (DEXTRINt2)
   Dextrin [extracellular space] + H+ [extracellular space] -> Dextrin [cytosol] + H+ [cytosol]

8. DTMP transport inout via proton symport (DTMPt6)
   DTMP [extracellular space] + H+ [extracellular space] -> DTMP [cytosol] + H+ [cytosol]

9. L methionine R oxide transport via ABC system (METSRabc)
   ATP [cytosol] + H2O [cytosol] + L methionine R oxide [extracellular space] -> ADP [cytosol] + H+ [cytosol] + L methionine R oxide [cytosol] + Phosphate [cytosol]
   Genes: RVCYZ001246

10. L methionine S oxide transport via ABC system (METSabc)
   ATP [cytosol] + H2O [cytosol] + L Methionine S oxide [extracellular space] -> ADP [cytosol] + H+ [cytosol] + L Methionine S oxide [cytosol] + Phosphate [cytosol]
   Genes: RVCYZ001246

11. Nitrite transport out via proton antiport (NO2t3)
   H+ [extracellular space] + Nitrite [cytosol] -> H+ [cytosol] + Nitrite [extracellular space]

12. Raffinose transport in via proton symport (RAFFINt2)
   H+ [extracellular space] + Raffinose [extracellular space] -> H+ [cytosol] + Raffinose [cytosol]

13. Acetoin transport via ABC system (ACTNabc)
   R Acetoin [extracellular space] + ATP [cytosol] + H2O [cytosol] -> R Acetoin [cytosol] + ADP [cytosol] + H+ [cytosol] + Phosphate [cytosol]
   Genes: RVCYZ001272 or (RVCYZ000400 and RVCYZ000644 and RVCYZ001071)

14. Acetoin efflux  via ABC system (ACTNabc1)
   R Acetoin [cytosol] + ATP [cytosol] + H2O [cytosol] -> R Acetoin [extracellular space] + ADP [cytosol] + H+ [cytosol] + Phosphate [cytosol]
   Genes: RVCYZ000400 and RVCYZ000644 and RVCYZ001071

Genes: RVCYZ001272, RVCYZ000400, RVCYZ000644, RVCYZ001071, RVCYZ001474, RVCYZ001246